One subsystem of Path2Models BMID000000141322, a genome-scale metabolic model of Rickettsia australis (strain Cutlack): 4 reactions and 2 genes.
The model assigns no subsystems; reactions are grouped by the KEGG pathway of their KEGG reaction, so a group may be only a fragment of its pathway. Arrows are two-way because the pipeline did not curate directions.

reaction | equation | compartment | EC | gene rule | PMID
protein N6-(octanoyl)lysine:sulfur sulfurtransferase | 2 5'-deoxyadenosine + 2 L-methionine zwitterion + a [lipoyl-carrier protein] N6-lipoyl-L-lysine ⇌ 2 S-adenosyl-L-methionine + Protein N6-(octanoyl)lysine + 2 a sulfur acceptor | intracellular | 2.8.1.8 | MC5_02080 | -
octanoyl-[acp]:protein N6-octanoyltransferase | apoprotein + octanoyl-[acyl-carrier protein] ⇌ Protein N6-(octanoyl)lysine + holo-[acyl-carrier protein] | intracellular | 2.3.1.181 | MC5_01020 | -
lipoyl-[acp]:protein N6-lipoyltransferase | holo-[acyl-carrier protein] + a [lipoyl-carrier protein] N6-lipoyl-L-lysine ⇌ Lipoyl-[acp] + apoprotein | intracellular | 2.3.1.181 | MC5_01020 | -
octanoyl-[acp]:sulfur sulfurtransferase | 2 5'-deoxyadenosine + 2 L-methionine zwitterion + Lipoyl-[acp] ⇌ 2 S-adenosyl-L-methionine + 2 a sulfur acceptor + octanoyl-[acyl-carrier protein] | intracellular | 2.8.1.8 | MC5_02080 | -

Subsystem: Lipoic acid metabolism